Gut microbiome atlas model msp_0936c: Fructose and mannose metabolism
Organism: Helicobacter winghamensis (metagenomic species pangenome msp_0936c)
6 reactions.
The model file names no subsystems; reactions are grouped by the subsystem or pathway that their identifiers have in BiGG, VMH, KEGG or MetaCyc, so a group may be only a fragment of its pathway.

reaction | equation | compartment | EC | gene rule | PMID
rxn01310: alpha-D-Glucose:NADP+ 1-oxidoreductase | NADPH + D-Glucose + H+ => NADP + Sorbitol | cytosol | 1.1.1.21 | - | -
rxn01329: D-Mannose 6-phosphate 1,6-phosphomutase | D-mannose-6-phosphate <=> D-Mannose1-phosphate | cytosol | 5.4.2.8 | - | -
rxn00641: GTP:alpha-D-mannose-1-phosphate guanylyltransferase | GTP + D-Mannose1-phosphate <=> PPi + GDP-mannose | cytosol | 2.7.7.13 | - | -
rxn00642: GDPmannose 4,6-hydro-lyase | GDP-mannose => H2O + GDP-4-dehydro-D-rhamnose | cytosol | 4.2.1.47 | - | -
rxn01620: L-Fuculose-1-phosphate lactaldehyde-lyase | L-Fuculose1-phosphate <=> Glycerone-phosphate + L-Lactaldehyde | cytosol | 4.1.2.17 | - | -
rxn01870: D-Fructose 1-phosphate D-glyceraldehyde-3-phosphate-lyase | D-fructose-1-phosphate => Glycerone-phosphate + D-Glyceraldehyde | cytosol | 4.1.2.13 | - | -